Organism: Homo sapiens
Category: Metabolite Pathway / Metabolic

Description
A triglyceride (TG, triacylglycerol, TAG, or triacylglyceride) is an ester derived from glycerol and three fatty acids. Triglycerides are the main constituents of body fat in humans and other animals, as well as vegetable fat. They are also present in the blood to enable the bidirectional transference of adipose fat and blood glucose from the liver, and are a major component of human skin oils. (Wikipedia) De novo biosynthesis of triglycerides is also known as the phosphatidic acid pathway, and it is mainly associated with the liver and adipose tissue. All membrane-localized enzymes are coloured dark green in the image. First, dihydroxyacetone phosphate (or glycerone phosphate) from glycolysis is used by the cytosolic enzyme glycerol-3-phosphate dehydrogenase [NAD(+)] to synthesize sn-glycerol 3-phosphate. Second, the mitochondrial outer membrane enzyme glycerol-3-phosphate acyltransferase esterifies an acyl-group to the sn-1 position of sn-glycerol 3-phosphate to form 1-acyl-sn-glycerol 3-phosphate (lysophosphatidic acid or LPA). The next three steps are localized to the endoplasmic reticulum membrane. The enzyme 1-acyl-sn-glycerol-3-phosphate acyltransferase converts LPA into phosphatidic acid (1,2-diacyl-sn-glycerol 3-phosphate) by esterifying an acyl-group to the sn-2 position of the glycerol backbone. Next, magnesium-dependent phosphatidate phosphatase catalyzes the conversion of phosphatidic acid into diacylglycerol. Last, the enzyme diacylglycerol O-acyltransferase synthesizes triacylglycerol from diacylglycerol and a fatty acyl-CoA.

Proteins
Glycerol-3-phosphate acyltransferase 1, mitochondrial (GPAM, Q9HCL2); Glycerol-3-phosphate dehydrogenase [NAD(+)], cytoplasmic (GPD1, P21695); 1-acyl-sn-glycerol-3-phosphate acyltransferase alpha (AGPAT1, Q99943); Diacylglycerol O-acyltransferase 1 (DGAT1, O75907); Phosphatidate phosphatase LPIN1 (LPIN1, Q14693)

Metabolites
Coenzyme A; DG(i-21:0/18:0/0:0); Dihydroxyacetone phosphate; Glycerol 3-phosphate; Hydrogen Ion; Isoheneicosanoyl-CoA; Isotetracosanoyl-CoA; LPA(i-21:0/0:0); NAD; NADH; PA(i-21:0/18:0); Phosphate; Stearoyl-CoA; TG(i-21:0/18:0/i-24:0); Water

Reactions
1. NADH + Dihydroxyacetone phosphate + Hydrogen Ion => NAD + Glycerol 3-phosphate; enzyme: Glycerol-3-phosphate dehydrogenase [NAD(+)], cytoplasmic (GPD1)
2. Isoheneicosanoyl-CoA + Glycerol 3-phosphate => Coenzyme A + LPA(i-21:0/0:0); enzyme: Glycerol-3-phosphate acyltransferase 1, mitochondrial (GPAM)
3. Stearoyl-CoA + LPA(i-21:0/0:0) => Coenzyme A + PA(i-21:0/18:0); enzyme: 1-acyl-sn-glycerol-3-phosphate acyltransferase alpha (AGPAT1)
4. Water + PA(i-21:0/18:0) => DG(i-21:0/18:0/0:0) + Phosphate; enzyme: Phosphatidate phosphatase LPIN1 (LPIN1)
5. Isotetracosanoyl-CoA + DG(i-21:0/18:0/0:0) => Coenzyme A + TG(i-21:0/18:0/i-24:0); enzyme: Diacylglycerol O-acyltransferase 1 (DGAT1)

Linked pathways
Glycolysis via Dihydroxyacetone phosphate

References
PMID 18238778, PMID 21873652, PMID 16214399, PMID 8944226, PMID 24549054, PMID 7772607, PMID 14702039, PMID 17974005

Pathway: De Novo Triacylglycerol Biosynthesis TG(i-21:0/18:0/i-24:0) (SMP0040939, PW041843)